iCN718 strain model 509170.6: FUM transport
Organism: Acinetobacter baumannii strain 509170.6
3 reactions and 3 genes.

- Fumarate [extracellular space] + H+ [extracellular space] -> Fumarate [cytosol] + H+ [cytosol]. Fumarate reversible transport via symport, encoded by ABAYE2858.
- Fumarate [extracellular space] + 2 H+ [extracellular space] -> Fumarate [cytosol] + 2 H+ [cytosol]. Fumarate transport via proton symport (2 H), encoded by ABAYE1360 or ABAYE1202.
- Fumarate [extracellular space] + Succinate [cytosol] -> Fumarate [cytosol] + Succinate [extracellular space]. Succinate:fumarate antiporter, no gene assigned.

Genes: ABAYE2858, ABAYE1360, ABAYE1202